AGORA2 Actinomyces sp ICM39: Transport, extracellular
Organism: Actinomyces sp ICM39
117 reactions and 60 genes.

reaction | equation | compartment | EC | gene rule | PMID
meso-2,6-Diaminoheptanedioate transport via proton symport, reversible | meso-2,6-Diaminoheptanedioate [extracellular space] + H+ [extracellular space] <=> meso-2,6-Diaminoheptanedioate [cytosol] + H+ [cytosol] | several | - | - | -
N-Acetyl-D-glucosamine transport via PEP:Pyr PTS | N-acetyl-D-glucosamine [extracellular space] + Phosphoenolpyruvate [cytosol] => N-acetyl-D-glucosamine 6-phosphate(2-) [cytosol] + Pyruvate [cytosol] | several | 2.7.1.69 | unknown genes and HMPREF1137_RS01660 and unknown gene | -
acetate transporter | Acetate [extracellular space] <=> Acetate [cytosol] | several | - | - | -
Adenosylcobalamin transport via ABC system | Adenosylcobalamin [extracellular space] + ATP [cytosol] + H2O [cytosol] => Adenosylcobalamin [cytosol] + ADP [cytosol] + H+ [cytosol] + phosphate [cytosol] | several | - | HMPREF1137_RS01970 and unknown genes | -
L-alanyl-L-aspartate transport via ABC system | L-alanyl-L-aspartate [extracellular space] + ATP [cytosol] + H2O [cytosol] => ADP [cytosol] + L-alanyl-L-aspartate [cytosol] + H+ [cytosol] + phosphate [cytosol] | several | - | HMPREF1137_RS00445 or HMPREF1137_RS06595 or HMPREF1137_RS06600 or HMPREF1137_RS00655 or HMPREF1137_RS06585 | -
L-alanyl-L-glutamine transport via ABC system | L-alanyl-L-glutamine [extracellular space] + ATP [cytosol] + H2O [cytosol] => ADP [cytosol] + L-alanyl-L-glutamine [cytosol] + H+ [cytosol] + phosphate [cytosol] | several | - | HMPREF1137_RS00445 or HMPREF1137_RS06595 or HMPREF1137_RS06600 or HMPREF1137_RS00655 or HMPREF1137_RS06585 | -
L-alanyl-L-glutamate transport via ABC system | L-alanyl-L-glutamate [extracellular space] + ATP [cytosol] + H2O [cytosol] => ADP [cytosol] + L-alanyl-L-glutamate [cytosol] + H+ [cytosol] + phosphate [cytosol] | several | - | HMPREF1137_RS00445 or HMPREF1137_RS06595 or HMPREF1137_RS06600 or HMPREF1137_RS00655 or HMPREF1137_RS06585 | -
L-alanylglycine transport via ABC system | L-alanylglycine [extracellular space] + ATP [cytosol] + H2O [cytosol] => ADP [cytosol] + L-alanylglycine [cytosol] + H+ [cytosol] + phosphate [cytosol] | several | - | HMPREF1137_RS00445 or HMPREF1137_RS06595 or HMPREF1137_RS06600 or HMPREF1137_RS00655 or HMPREF1137_RS06585 | -
L-alanyl-L-histidine transport via ABC system | L-alanyl-L-histidine [extracellular space] + ATP [cytosol] + H2O [cytosol] => ADP [cytosol] + L-alanyl-L-histidine [cytosol] + H+ [cytosol] + phosphate [cytosol] | several | - | HMPREF1137_RS00445 or HMPREF1137_RS06595 or HMPREF1137_RS06600 or HMPREF1137_RS00655 or HMPREF1137_RS06585 | -
L-alanyl-L-leucine transport via ABC system | L-alanyl-L-leucine [extracellular space] + ATP [cytosol] + H2O [cytosol] => ADP [cytosol] + L-alanyl-L-leucine [cytosol] + H+ [cytosol] + phosphate [cytosol] | several | - | HMPREF1137_RS00445 or HMPREF1137_RS06595 or HMPREF1137_RS06600 or HMPREF1137_RS00655 or HMPREF1137_RS06585 | -
L-alanyl-L-threonine transport via ABC system | L-alanyl-L-threonine [extracellular space] + ATP [cytosol] + H2O [cytosol] => ADP [cytosol] + L-alanyl-L-threonine [cytosol] + H+ [cytosol] + phosphate [cytosol] | several | - | HMPREF1137_RS00445 or HMPREF1137_RS06595 or HMPREF1137_RS06600 or HMPREF1137_RS00655 or HMPREF1137_RS06585 | -
Alanine-Sodium symporter | L-alanine [extracellular space] + Sodium [extracellular space] <=> L-alanine [cytosol] + Sodium [cytosol] | several | - | HMPREF1137_RS04980 or HMPREF1137_RS00065 | -
Allatoin transport in via proton symport | Allantoin [extracellular space] + H+ [extracellular space] <=> Allantoin [cytosol] + H+ [cytosol] | several | - | HMPREF1137_RS04990 | -
arbutin transport via PEP:Pyr PTS | Arbutin [extracellular space] + Phosphoenolpyruvate [cytosol] => Arbutin 6-phosphate [cytosol] + Pyruvate [cytosol] | several | - | HMPREF1137_RS04860 and HMPREF1137_RS04860 and HMPREF1137_RS04860 and unknown gene and HMPREF1137_RS01660 | -
L-arabinose transport via ABC system | L-arabinose [extracellular space] + ATP [cytosol] + H2O [cytosol] => ADP [cytosol] + L-arabinose [cytosol] + H+ [cytosol] + phosphate [cytosol] | several | 3.6.3.17 | HMPREF1137_RS06620 or HMPREF1137_RS06615 or HMPREF1137_RS06610 | -
L-arginine transport via ABC system | L-arginine [extracellular space] + ATP [cytosol] + H2O [cytosol] => ADP [cytosol] + L-arginine [cytosol] + H+ [cytosol] + phosphate [cytosol] | several | 3.6.3.21 | - | -
L-asparagine reversible transport via proton symport | L-asparagine [extracellular space] + H+ [extracellular space] <=> L-asparagine [cytosol] + H+ [cytosol] | several | - | - | -
Biotin transport via ABC system | ATP [cytosol] + Biotin [extracellular space] + H2O [cytosol] => ADP [cytosol] + Biotin [cytosol] + H+ [cytosol] + phosphate [cytosol] | several | - | HMPREF1137_RS06130 | -
Calcium transport via proton antiport, irreversible | calcium(2+) [extracellular space] + H+ [cytosol] => calcium(2+) [cytosol] + H+ [extracellular space] | several | - | - | -
Cob(1)alamin transport via ABC system | ATP [cytosol] + Cob(I)alamin [extracellular space] + H2O [cytosol] => ADP [cytosol] + Cob(I)alamin [cytosol] + H+ [cytosol] + phosphate [cytosol] | several | 3.6.3.33 | unknown genes and HMPREF1137_RS01970 | -
Cob(II)alamin transport via ABC system | ATP [cytosol] + Cob(II)alamin [extracellular space] + H2O [cytosol] => ADP [cytosol] + Cob(II)alamin [cytosol] + H+ [cytosol] + phosphate [cytosol] | several | - | HMPREF1137_RS01970 and unknown genes | -
cadmium transport out via ABC system | ATP [cytosol] + Cadmium [cytosol] + H2O [cytosol] => ADP [cytosol] + Cadmium [extracellular space] + H+ [cytosol] + phosphate [cytosol] | several | 3.6.3.3, 3.6.3.46 | HMPREF1137_RS01700 or HMPREF1137_RS09025 | -
cadmium transport out via antiport, reversible | Cadmium [cytosol] + H+ [extracellular space] + potassium [extracellular space] <=> Cadmium [extracellular space] + H+ [cytosol] + potassium [cytosol] | several | - | HMPREF1137_RS08255 | -
potassium transport via uniport reversible (facilitated diffusion) | potassium [extracellular space] <=> potassium [cytosol] | several | - | - | -
potassium proton antiporter irreversible | H+ [extracellular space] + potassium [cytosol] => H+ [cytosol] + potassium [extracellular space] | several | - | HMPREF1137_RS05515 or (HMPREF1137_RS05525 or HMPREF1137_RS07320 or HMPREF1137_RS07315) | -
Zinc transport out via antiport | H+ [extracellular space] + potassium [extracellular space] + Zinc [cytosol] <=> H+ [cytosol] + potassium [cytosol] + Zinc [extracellular space] | several | - | HMPREF1137_RS08255 | -
zinc transport via ABC system | ATP [cytosol] + H2O [cytosol] + Zinc [extracellular space] => ADP [cytosol] + H+ [cytosol] + phosphate [cytosol] + Zinc [cytosol] | several | 3.6.3.5 | HMPREF1137_RS04780 and (HMPREF1137_RS03220 or HMPREF1137_RS04785) and (HMPREF1137_RS04790 or HMPREF1137_RS01605 or HMPREF1137_RS08320) | -
L-cysteinylglycine transport via ABC system | ATP [cytosol] + L-cysteinylglycine [extracellular space] + H2O [cytosol] => ADP [cytosol] + L-cysteinylglycine [cytosol] + H+ [cytosol] + phosphate [cytosol] | several | - | HMPREF1137_RS00445 or HMPREF1137_RS06595 or HMPREF1137_RS06600 or HMPREF1137_RS00655 or HMPREF1137_RS06585 | -
CO2 Transporter via Diffusion | CO2 [extracellular space] <=> CO2 [cytosol] | several | - | - | -
cobalt transport in/out via permease (no H+) | Co2+ [cytosol] <=> Co2+ [extracellular space] | several | - | - | -
cytosine transport in via proton symport | cytosine [extracellular space] + H+ [extracellular space] => cytosine [cytosol] + H+ [cytosol] | several | - | HMPREF1137_RS04990 | -
D-Alanine Transport via Proton Symport | D-alanine [extracellular space] + H+ [extracellular space] <=> D-alanine [cytosol] + H+ [cytosol] | several | - | HMPREF1137_RS01895 or (HMPREF1137_RS01895 and unknown gene) | -
Deoxyribose transport via ABC system | ATP [cytosol] + 2-deoxy-D-ribose [extracellular space] + H2O [cytosol] => ADP [cytosol] + 2-deoxy-D-ribose [cytosol] + H+ [cytosol] + phosphate [cytosol] | several | - | unknown gene and (HMPREF1137_RS02025 or HMPREF1137_RS06315) and (HMPREF1137_RS06320 or HMPREF1137_RS06675) and unknown gene | -
d_Serine transport via proton symport | H+ [extracellular space] + D-serine [extracellular space] <=> H+ [cytosol] + D-serine [cytosol] | several | - | HMPREF1137_RS01895 | -
D-Lactate Transport via Proton Symport | H+ [extracellular space] + D-lactate [extracellular space] <=> H+ [cytosol] + D-lactate [cytosol] | several | - | - | -
iron (II) transport via ABC system | ATP [cytosol] + Fe2+ [extracellular space] + H2O [cytosol] => ADP [cytosol] + Fe2+ [cytosol] + H+ [cytosol] + phosphate [cytosol] | several | - | - | -
iron (III) transport via ABC system | ATP [cytosol] + Fe3+ [extracellular space] + H2O [cytosol] => ADP [cytosol] + Fe3+ [cytosol] + H+ [cytosol] + phosphate [cytosol] | several | 3.6.3.30 | - | -
iron (III) dicitrate transport via ABC system | ATP [cytosol] + 2 Citrate [extracellular space] + Fe3+ [extracellular space] + H2O [cytosol] => ADP [cytosol] + 2 Citrate [cytosol] + Fe3+ [cytosol] + H+ [cytosol] + phosphate [cytosol] | several | - | HMPREF1137_RS07000 or (HMPREF1137_RS06990 or HMPREF1137_RS06995) | -
Folate Transport via Proton Symport | Folate [extracellular space] + H+ [extracellular space] <=> Folate [cytosol] + H+ [cytosol] | several | - | - | -
formate transport via diffusion | Formate [extracellular space] <=> Formate [cytosol] | several | - | - | -
D-fructose transport via PEP:Pyr PTS | D-Fructose [extracellular space] + Phosphoenolpyruvate [cytosol] => D-Fructose 1-phosphate [cytosol] + Pyruvate [cytosol] | several | - | unknown genes and HMPREF1137_RS01660 and unknown gene | -
fumarate irreversible transport via symport | Fumarate [extracellular space] + H+ [extracellular space] => Fumarate [cytosol] + H+ [cytosol] | several | - | - | -
Galactitol transport via PEP:Pyr PTS | galactitol [extracellular space] + Phosphoenolpyruvate [cytosol] => Galactitol 1-phosphate [cytosol] + Pyruvate [cytosol] | several | - | HMPREF1137_RS01660 and unknown genes | -
D-glucosamine transport via PEP:Pyr PTS | D-Glucosamine [extracellular space] + Phosphoenolpyruvate [cytosol] => D-Glucosamine 6-phosphate [cytosol] + Pyruvate [cytosol] | several | - | HMPREF1137_RS01660 and unknown gene | -
D-glucose transport via PEP:Pyr PTS | D-glucose [extracellular space] + Phosphoenolpyruvate [cytosol] => D-Glucose 6-phosphate [cytosol] + Pyruvate [cytosol] | several | - | unknown genes and HMPREF1137_RS01660 and unknown genes | -
L-glutamine transport via ABC system | ATP [cytosol] + L-glutamine [extracellular space] + H2O [cytosol] => ADP [cytosol] + L-glutamine [cytosol] + H+ [cytosol] + phosphate [cytosol] | several | 3.6.3.21 | unknown gene and HMPREF1137_RS06085 and unknown gene | -
L-glutamate transport via proton symport, reversible | L-glutamate [extracellular space] + H+ [extracellular space] <=> L-glutamate [cytosol] + H+ [cytosol] | several | - | HMPREF1137_RS06770 | -
Glycyl-L-asparagine transport via ABC system | ATP [cytosol] + Glycyl-L-asparagine [extracellular space] + H2O [cytosol] => ADP [cytosol] + Glycyl-L-asparagine [cytosol] + H+ [cytosol] + phosphate [cytosol] | several | - | HMPREF1137_RS00445 or HMPREF1137_RS06595 or HMPREF1137_RS06600 or HMPREF1137_RS00655 or HMPREF1137_RS06585 | -
Glycyl-L-aspartate transport via ABC system | ATP [cytosol] + Glycyl-L-aspartate [extracellular space] + H2O [cytosol] => ADP [cytosol] + Glycyl-L-aspartate [cytosol] + H+ [cytosol] + phosphate [cytosol] | several | - | HMPREF1137_RS00445 or HMPREF1137_RS06595 or HMPREF1137_RS06600 or HMPREF1137_RS00655 or HMPREF1137_RS06585 | -
Glycine betaine transport via ABC system | ATP [cytosol] + glycine betaine [extracellular space] + H2O [cytosol] => ADP [cytosol] + glycine betaine [cytosol] + H+ [cytosol] + phosphate [cytosol] | several | - | HMPREF1137_RS00675 or HMPREF1137_RS00660 or HMPREF1137_RS00665 | -
sn-Glycerol 3-phosphate transport via ABC system | ATP [cytosol] + Glycerol 3-phosphate [extracellular space] + H2O [cytosol] => ADP [cytosol] + Glycerol 3-phosphate [cytosol] + H+ [cytosol] + phosphate [cytosol] | several | 3.6.3.20 | HMPREF1137_RS08705 | -
Gly-Cys ABC transporter | ATP [cytosol] + Gly-Cys [extracellular space] + H2O [cytosol] => ADP [cytosol] + Gly-Cys [cytosol] + H+ [cytosol] + phosphate [cytosol] | several | - | HMPREF1137_RS00445 or HMPREF1137_RS06595 or HMPREF1137_RS06600 or HMPREF1137_RS00655 or HMPREF1137_RS06585 | -
Glycerol Transport via Channel | Glycerol [cytosol] <=> Glycerol [extracellular space] | several | - | HMPREF1137_RS05310 | -
Glycyl-L-glutamine transport via ABC system | ATP [cytosol] + Glycyl-L-glutamine [extracellular space] + H2O [cytosol] => ADP [cytosol] + Glycyl-L-glutamine [cytosol] + H+ [cytosol] + phosphate [cytosol] | several | - | HMPREF1137_RS00445 or HMPREF1137_RS06595 or HMPREF1137_RS06600 or HMPREF1137_RS00655 or HMPREF1137_RS06585 | -
Glycyl-L-glutamate transport via ABC system | ATP [cytosol] + Glycyl-L-glutamate [extracellular space] + H2O [cytosol] => ADP [cytosol] + Glycyl-L-glutamate [cytosol] + H+ [cytosol] + phosphate [cytosol] | several | - | HMPREF1137_RS00445 or HMPREF1137_RS06595 or HMPREF1137_RS06600 or HMPREF1137_RS00655 or HMPREF1137_RS06585 | -
Transport of Glycylleucine by the Apical Pept1 Amino Acid Transporters | Glycylleucine [extracellular space] + H+ [extracellular space] => Glycylleucine [cytosol] + H+ [cytosol] | several | - | HMPREF1137_RS00445 or HMPREF1137_RS06595 or HMPREF1137_RS06600 or HMPREF1137_RS00655 or HMPREF1137_RS06585 | -
Glycyl-L-methionine transport via ABC system | ATP [cytosol] + Glycyl-L-methionine [extracellular space] + H2O [cytosol] => ADP [cytosol] + Glycyl-L-methionine [cytosol] + H+ [cytosol] + phosphate [cytosol] | several | - | HMPREF1137_RS00445 or HMPREF1137_RS06595 or HMPREF1137_RS06600 or HMPREF1137_RS00655 or HMPREF1137_RS06585 | -
Glycyl-L-phenylalanine transport via ABC system | ATP [cytosol] + Glycylphenylalanine [extracellular space] + H2O [cytosol] => ADP [cytosol] + Glycylphenylalanine [cytosol] + H+ [cytosol] + phosphate [cytosol] | several | - | HMPREF1137_RS00445 or HMPREF1137_RS06595 or HMPREF1137_RS06600 or HMPREF1137_RS00655 or HMPREF1137_RS06585 | -
Glycyl-L-proline transport via ABC system | ATP [cytosol] + Glycylproline [extracellular space] + H2O [cytosol] => ADP [cytosol] + Glycylproline [cytosol] + H+ [cytosol] + phosphate [cytosol] | several | - | HMPREF1137_RS00445 or HMPREF1137_RS06595 or HMPREF1137_RS06600 or HMPREF1137_RS00655 or HMPREF1137_RS06585 | -
Glycyl-L-tyrosine transport via ABC system | ATP [cytosol] + Glycyl-L-tyrosine [extracellular space] + H2O [cytosol] => ADP [cytosol] + Glycyl-L-tyrosine [cytosol] + H+ [cytosol] + phosphate [cytosol] | several | - | HMPREF1137_RS00445 or HMPREF1137_RS06595 or HMPREF1137_RS06600 or HMPREF1137_RS00655 or HMPREF1137_RS06585 | -
Glycine Reversible Transport via Proton Symport | Glycine [extracellular space] + H+ [extracellular space] <=> Glycine [cytosol] + H+ [cytosol] | several | - | HMPREF1137_RS01895 | -
H2O Transport via Diffusion | H2O [extracellular space] <=> H2O [cytosol] | several | - | - | -
Heme transport via ABC system | ATP [cytosol] + H2O [cytosol] + Protoheme [extracellular space] => ADP [cytosol] + H+ [cytosol] + Protoheme [cytosol] + phosphate [cytosol] | several | 3.6.3.41 | - | -
Mercury (Hg+2) ABC transporter | ATP [cytosol] + H2O [cytosol] + Hg2+ [cytosol] => ADP [cytosol] + H+ [cytosol] + Hg2+ [extracellular space] + phosphate [cytosol] | several | - | HMPREF1137_RS01700 or HMPREF1137_RS09025 | -
L-histidine reversible transport via proton symport | H+ [extracellular space] + L-histidine [extracellular space] <=> H+ [cytosol] + L-histidine [cytosol] | several | - | - | -
Hypoxanthine Transport | Hypoxanthine [extracellular space] <=> Hypoxanthine [cytosol] | several | - | HMPREF1137_RS03455 | -
L-isoleucine reversible transport via proton symport | H+ [extracellular space] + L-isoleucine [extracellular space] <=> H+ [cytosol] + L-isoleucine [cytosol] | several | - | HMPREF1137_RS09575 | -
Transport of Inositol via Proton Symport | H+ [extracellular space] + myo-inositol [extracellular space] <=> H+ [cytosol] + myo-inositol [cytosol] | several | 2.6.1.42 | HMPREF1137_RS08005 | -
L-leucine reversible transport via proton symport | H+ [extracellular space] + L-leucine [extracellular space] <=> H+ [cytosol] + L-leucine [cytosol] | several | - | HMPREF1137_RS09575 | -
L-lysine reversible transport via proton symport | H+ [extracellular space] + L-lysine [extracellular space] <=> H+ [cytosol] + L-lysine [cytosol] | several | - | HMPREF1137_RS00290 | -
L-Lactate Reversible Transport via Proton Symport | H+ [extracellular space] + L-lactate [extracellular space] <=> H+ [cytosol] + L-lactate [cytosol] | several | - | HMPREF1137_RS04740 | -
maltohexaose transport via ABC system | ATP [cytosol] + H2O [cytosol] + Maltohexaose [extracellular space] => ADP [cytosol] + H+ [cytosol] + Maltohexaose [cytosol] + phosphate [cytosol] | several | - | HMPREF1137_RS04805 or HMPREF1137_RS04810 or HMPREF1137_RS04800 | -
Maltotriose transport via ABC system | ATP [cytosol] + H2O [cytosol] + maltotriose [extracellular space] => ADP [cytosol] + H+ [cytosol] + maltotriose [cytosol] + phosphate [cytosol] | several | 3.6.3 | HMPREF1137_RS04800 and unknown gene and HMPREF1137_RS04810 and HMPREF1137_RS04805 | -
maltose transport via ABC system | ATP [cytosol] + H2O [cytosol] + Maltose [extracellular space] => ADP [cytosol] + H+ [cytosol] + Maltose [cytosol] + phosphate [cytosol] | several | 3.6.3.19 | HMPREF1137_RS04805 and HMPREF1137_RS04800 and HMPREF1137_RS04810 | -
maltose transport via PEP:Pyr PTS | Maltose [extracellular space] + Phosphoenolpyruvate [cytosol] => Maltose 6-phosphate [cytosol] + Pyruvate [cytosol] | several | - | unknown genes and HMPREF1137_RS01660 and unknown gene | -
D-mannose transport via PEP:Pyr PTS | D-Mannose [extracellular space] + Phosphoenolpyruvate [cytosol] => D-Mannose 6-phosphate [cytosol] + Pyruvate [cytosol] | several | - | HMPREF1137_RS01660 and unknown genes | -
L-methionyl-L-alanine transport via ABC system | ATP [cytosol] + H2O [cytosol] + L-methionyl-L-alanine [extracellular space] => ADP [cytosol] + H+ [cytosol] + L-methionyl-L-alanine [cytosol] + phosphate [cytosol] | several | - | HMPREF1137_RS00445 or HMPREF1137_RS06595 or HMPREF1137_RS06600 or HMPREF1137_RS00655 or HMPREF1137_RS06585 | -
D-methionine transport via ABC system | ATP [cytosol] + H2O [cytosol] + D-Methionine [extracellular space] => ADP [cytosol] + H+ [cytosol] + D-Methionine [cytosol] + phosphate [cytosol] | several | - | HMPREF1137_RS09680 and unknown gene and HMPREF1137_RS09685 | -
L-methionine S-oxide transport via ABC system | ATP [cytosol] + H2O [cytosol] + L-Methionine Sulfoxide [extracellular space] => ADP [cytosol] + H+ [cytosol] + L-Methionine Sulfoxide [cytosol] + phosphate [cytosol] | several | - | HMPREF1137_RS09685 and unknown gene and HMPREF1137_RS09680 | -
L-methionine R-oxide transport via ABC system | ATP [cytosol] + H2O [cytosol] + L-methionine-R-sulfoxide [extracellular space] => ADP [cytosol] + H+ [cytosol] + L-methionine-R-sulfoxide [cytosol] + phosphate [cytosol] | several | - | HMPREF1137_RS09685 and HMPREF1137_RS09680 and unknown gene | -
L-methionine transport via ABC system | ATP [cytosol] + H2O [cytosol] + L-methionine [extracellular space] => ADP [cytosol] + H+ [cytosol] + L-methionine [cytosol] + phosphate [cytosol] | several | - | HMPREF1137_RS09680 and unknown gene and HMPREF1137_RS09685 | -
magnesium transport via ABC system | ATP [cytosol] + H2O [cytosol] + magnesium [extracellular space] => ADP [cytosol] + H+ [cytosol] + magnesium [cytosol] + phosphate [cytosol] | several | 3.6.3.2 | - | -
Menaquinone secretion (menaquinone 7) | Menaquinone 7 [extracellular space] => Menaquinone 7 [cytosol] | several | - | - | -
mannitol transport via PEP:Pyr PTS | D-Mannitol [extracellular space] + Phosphoenolpyruvate [cytosol] => D-Mannitol 1-phosphate [cytosol] + Pyruvate [cytosol] | several | - | HMPREF1137_RS01660 and unknown genes | -
manganese transport via ABC system | ATP [cytosol] + H2O [cytosol] + Mn2+ [extracellular space] => ADP [cytosol] + H+ [cytosol] + Mn2+ [cytosol] + phosphate [cytosol] | several | 3.6.3.35 | unknown genes and HMPREF1137_RS03215 and unknown gene | -
manganese transport in via proton symport | H+ [extracellular space] + Mn2+ [extracellular space] => H+ [cytosol] + Mn2+ [cytosol] | several | - | HMPREF1137_RS07725 | -
Sodium Proton Antiporter (H:Na Is 1:1) | H+ [extracellular space] + Sodium [cytosol] <=> H+ [cytosol] + Sodium [extracellular space] | several | - | HMPREF1137_RS05815 or (unknown gene and HMPREF1137_RS05815) | -
Transport of Ammonium ion | Ammonium [extracellular space] <=> Ammonium [cytosol] | several | 3.2.1.18 | - | -
NMN permease | NMN [extracellular space] => NMN [cytosol] | several | - | - | -
O2 transport in via diffusion | O2 [extracellular space] => O2 [cytosol] | several | - | - | -
Octadecanoate transport via proton symport | H+ [extracellular space] + octadecanoate (n-C18:0) [extracellular space] => H+ [cytosol] + octadecanoate (n-C18:0) [cytosol] | several | - | - | -
Lead (Pb+2) ABC transporter | ATP [cytosol] + H2O [cytosol] + Lead [cytosol] => ADP [cytosol] + H+ [cytosol] + Lead [extracellular space] + phosphate [cytosol] | several | - | HMPREF1137_RS01700 or HMPREF1137_RS09025 | -
Transport of Orthophosphate | H+ [extracellular space] + phosphate [extracellular space] <=> H+ [cytosol] + phosphate [cytosol] | several | 3.2.1.18 | HMPREF1137_RS08530 | -
Diphosphate export via proton symport | H+ [cytosol] + Diphosphate [cytosol] => H+ [extracellular space] + Diphosphate [extracellular space] | several | - | HMPREF1137_RS08530 | -
L-proline transport via ABC system | ATP [cytosol] + H2O [cytosol] + L-proline [extracellular space] => ADP [cytosol] + H+ [cytosol] + phosphate [cytosol] + L-proline [cytosol] | several | - | HMPREF1137_RS00675 or HMPREF1137_RS00660 | -
Putrescine-ABC transport | ATP [cytosol] + H2O [cytosol] + Putrescine [extracellular space] => ADP [cytosol] + H+ [cytosol] + phosphate [cytosol] + Putrescine [cytosol] | several | 3.6.3.31 | - | -
riboflavin transport in via proton symport reversible | H+ [extracellular space] + Riboflavin [extracellular space] <=> H+ [cytosol] + Riboflavin [cytosol] | several | - | - | -
salicin transport via PEP:Pyr PTS | Phosphoenolpyruvate [cytosol] + Salicin [extracellular space] => Pyruvate [cytosol] + Salicin 6-phosphate [cytosol] | several | - | HMPREF1137_RS04860 and HMPREF1137_RS04860 and HMPREF1137_RS04860 and unknown gene and HMPREF1137_RS01660 | -
D sorbitol transport via PEPPyr PTS | Phosphoenolpyruvate [cytosol] + D-glucitol [extracellular space] => Pyruvate [cytosol] + D-Sorbitol 6-phosphate [cytosol] | several | - | unknown genes and HMPREF1137_RS01660 | -
L-serine reversible transport via proton symport | H+ [extracellular space] + L-serine [extracellular space] <=> H+ [cytosol] + L-serine [cytosol] | several | - | HMPREF1137_RS01895 | -
sulfate transport in via proton symport | H+ [extracellular space] + sulfate [extracellular space] <=> H+ [cytosol] + sulfate [cytosol] | several | - | - | -
spermidine transport via ABC system | ATP [cytosol] + H2O [cytosol] + Spermidine [extracellular space] => ADP [cytosol] + H+ [cytosol] + phosphate [cytosol] + Spermidine [cytosol] | several | 3.6.3.31 | - | -
succinate transport via proton symport | H+ [extracellular space] + Succinate [extracellular space] <=> H+ [cytosol] + Succinate [cytosol] | several | - | - | -
sucrose transport via PEP:Pyr PTS | Phosphoenolpyruvate [cytosol] + Sucrose [extracellular space] => Pyruvate [cytosol] + Sucrose 6-phosphate [cytosol] | several | 2.7.1.69 | HMPREF1137_RS01645 and HMPREF1137_RS01660 and unknown gene and HMPREF1137_RS01645 | -
thiamine transport via ABC system | ATP [cytosol] + H2O [cytosol] + Thiamin [extracellular space] => ADP [cytosol] + H+ [cytosol] + phosphate [cytosol] + Thiamin [cytosol] | several | - | HMPREF1137_RS01905 and unknown genes | -
Thiamine Transport in via Proton Antiport | H+ [cytosol] + Thiamin [extracellular space] <=> H+ [extracellular space] + Thiamin [cytosol] | several | - | HMPREF1137_RS04990 | -
trehalose transport via PEP:Pyr PTS | Phosphoenolpyruvate [cytosol] + Trehalose [extracellular space] => Pyruvate [cytosol] + alpha,alpha-Trehalose 6-phosphate [cytosol] | several | 2.7.1.69 | unknown genes and HMPREF1137_RS01660 | -
L-tyrosine reversible transport via proton symport | H+ [extracellular space] + L-tyrosine [extracellular space] <=> H+ [cytosol] + L-tyrosine [cytosol] | several | - | - | -
uracil transport in via proton symport | H+ [extracellular space] + uracil [extracellular space] => H+ [cytosol] + uracil [cytosol] | several | - | HMPREF1137_RS04990 | -
L-valine reversible transport via proton symport | H+ [extracellular space] + L-valine [extracellular space] <=> H+ [cytosol] + L-valine [cytosol] | several | - | HMPREF1137_RS09575 | -
xanthine transport in via proton symport | H+ [extracellular space] + Xanthine [extracellular space] => H+ [cytosol] + Xanthine [cytosol] | several | - | HMPREF1137_RS06640 | -
Major Facilitator (Mfs) Tcdb:2.A.18.6.3 | L-glutamate [extracellular space] + Sodium [extracellular space] => L-glutamate [cytosol] + Sodium [cytosol] | several | - | HMPREF1137_RS06770 | -
Major Facilitator(MFS) TCDB:2.A.1.14.6 | Chloride [extracellular space] <=> Chloride [cytosol] | several | - | - | -
Copper transport via ABC system | ATP [cytosol] + Cu2+ [extracellular space] + H2O [cytosol] => ADP [cytosol] + Cu2+ [cytosol] + H+ [cytosol] + phosphate [cytosol] | several | 3.6.3.4 | HMPREF1137_RS01700 or HMPREF1137_RS09025 | -
Copper export via ATPase | ATP [cytosol] + Cu2+ [cytosol] + H2O [cytosol] => ADP [cytosol] + Cu2+ [extracellular space] + H+ [cytosol] + phosphate [cytosol] | several | 3.6.3, 3.6.3.4 | HMPREF1137_RS09025 or HMPREF1137_RS01700 | -
D-ribose transport out via ABC system | ATP [cytosol] + H2O [cytosol] + D-ribose [cytosol] => ADP [cytosol] + H+ [cytosol] + phosphate [cytosol] + D-ribose [extracellular space] | several | - | unknown gene and (HMPREF1137_RS06315 or HMPREF1137_RS02025) and unknown gene and (HMPREF1137_RS06675 or HMPREF1137_RS06320) | -
D-ribose transport via ABC system | ATP [cytosol] + H2O [cytosol] + D-ribose [extracellular space] => ADP [cytosol] + H+ [cytosol] + phosphate [cytosol] + D-ribose [cytosol] | several | 3.6.3.17 | (HMPREF1137_RS02025 or HMPREF1137_RS06315) and unknown gene and (HMPREF1137_RS06320 or HMPREF1137_RS06675) and unknown gene | -

Genes: HMPREF1137_RS01660, HMPREF1137_RS01970, HMPREF1137_RS00445, HMPREF1137_RS06595, HMPREF1137_RS06600, HMPREF1137_RS00655, HMPREF1137_RS06585, HMPREF1137_RS04980, HMPREF1137_RS00065, HMPREF1137_RS04990, HMPREF1137_RS04860, HMPREF1137_RS06620, HMPREF1137_RS06615, HMPREF1137_RS06610, HMPREF1137_RS06130, HMPREF1137_RS01700, HMPREF1137_RS09025, HMPREF1137_RS08255, HMPREF1137_RS01895, HMPREF1137_RS02025, HMPREF1137_RS06315, HMPREF1137_RS06320, HMPREF1137_RS06675, HMPREF1137_RS07000, HMPREF1137_RS06990, HMPREF1137_RS06995, HMPREF1137_RS06085, HMPREF1137_RS06770, HMPREF1137_RS00675, HMPREF1137_RS00660, HMPREF1137_RS00665, HMPREF1137_RS08705, HMPREF1137_RS05310, HMPREF1137_RS03455, HMPREF1137_RS09575, HMPREF1137_RS08005, HMPREF1137_RS05515, HMPREF1137_RS05525, HMPREF1137_RS07320, HMPREF1137_RS07315, HMPREF1137_RS00290, HMPREF1137_RS04740, HMPREF1137_RS04805, HMPREF1137_RS04810, HMPREF1137_RS04800, HMPREF1137_RS09680, HMPREF1137_RS09685, HMPREF1137_RS03215, HMPREF1137_RS07725, HMPREF1137_RS05815, HMPREF1137_RS08530, HMPREF1137_RS01645, HMPREF1137_RS01905, HMPREF1137_RS06640, HMPREF1137_RS04780, HMPREF1137_RS03220, HMPREF1137_RS04785, HMPREF1137_RS04790, HMPREF1137_RS01605, HMPREF1137_RS08320